# Two-component system - Lacticaseibacillus paracasei W56
KEGG pathway lcw02020
Organism: Lacticaseibacillus paracasei W56 (Prokaryotes > Bacteria > Bacilli > Lacticaseibacillus)
Derived from the reference map by orthology, which does not show that the pathway is active here.
Class: Environmental Information Processing > Signal transduction

Interactions and regulation (reference wiring, genes placed by orthology)
- Orthophosphate is linked to phoR (relation type not given).
- phoR activates phoP by phosphorylation.
- Bacitracin/Ramoplanin A2/Vancomycin is linked to liaS (relation type not given).
- liaS activates BN194_18490 [liaR] by phosphorylation.
- BN194_18490 [liaR] induces expression of liaS and BN194_18490 [liaR].
- BN194_14190 [desK] activates desR by phosphorylation.
- yycG activates yycF_2 by phosphorylation.
- Bacitracin is linked to BN194_16150 [braE] (relation type not given).
- ciaH inhibits ciaR.
- ciaR induces expression of ciaR and ciaH.
- arlS activates arlR by phosphorylation.
- BN194_05340 [nisK] activates spaR by phosphorylation.
- spaR induces expression of BN194_05340 [nisK] and spaR.
- BN194_16150 [braE] activates yxdK/BN194_16160 [braS].
- yxdK/BN194_16160 [braS] activates bceR/bceR_2 by phosphorylation.
- bceR/bceR_2 induces expression of BN194_16150 [braE], bceA and yvcS.

Genes
- phoR (BN194_10230): Alkaline phosphatase synthesis sensor protein phoR [K07636; EC 2.7.13.3]
- phoP (BN194_10220): Alkaline phosphatase synthesis transcriptional regulatory protein phoP [K07658]
- pstS1 (BN194_10240): Phosphate-binding protein pstS 1 [K02040]
- pstS1_2 (BN194_14830): Phosphate-binding protein pstS 1 [K02040]
- htrA (BN194_29460): Serine protease Do-like HtrA [K04771; EC 3.4.21.107]
- yycG (BN194_29500): Sensor histidine kinase YycG [K07652; EC 2.7.13.3]
- yycF_2 (BN194_29510): Transcriptional regulatory protein YycF [K07668]
- dnaA (BN194_00010): Chromosomal replication initiator protein DnaA [K02313]
- bceA (BN194_19240): Bacitracin export ATP-binding protein BceA [K11631]
- yvcS (BN194_19220): Putative uncharacterized protein yvcS (YvcS protein) [K11632]
- BN194_16150: ABC transporter, permease protein [K19084]
- BN194_16160: Sensor histidine kinase, putative [K19081; EC 2.7.13.3]
- yxdK (BN194_19260): Sensor histidine kinase yxdK [K19081; EC 2.7.13.3]
- bceR (BN194_16170): Sensory transduction protein BceR [K19082]
- bceR_2 (BN194_19250): Sensory transduction protein BceR [K19082]
- dltA (BN194_08590): D-alanine--poly(phosphoribitol) ligase subunit 1 [K03367; EC 6.1.1.13]
- dltB (BN194_08600): Protein dltB [K03739]
- dltC (BN194_08610): D-alanine--poly(phosphoribitol) ligase subunit 2 [K14188; EC 6.1.1.13]
- BN194_08620: DltD protein [K03740]
- mprF (BN194_24030): Phosphatidylglycerol lysyltransferase [K14205; EC 2.3.2.3]
- ciaH (BN194_07810): Sensor protein CiaH [K14982; EC 2.7.13.3]
- ciaR (BN194_07790): Transcriptional regulatory protein CiaR [K14983]
- arlS (BN194_18640): Signal transduction histidine-protein kinase ArlS [K18940; EC 2.7.13.3]
- arlR (BN194_18650): Response regulator ArlR [K18941]
- BN194_05340: Histidine kinase [K20487; EC 2.7.13.3]
- spaR (BN194_05330): Transcriptional regulatory protein spaR [K20488]
- citC (BN194_20340): [Citrate [pro-3S]-lyase] ligase [K01910; EC 6.2.1.22]
- citD (BN194_20330): Citrate lyase acyl carrier protein [K01646]
- citE (BN194_20320): Citrate lyase subunit beta [K01644; EC 4.1.3.34]
- citF (BN194_20310): Citrate lyase alpha chain [K01643; EC 2.8.3.10]
- citX (BN194_20300): Probable apo-citrate lyase phosphoribosyl-dephospho-CoA transferase [K05964; EC 2.7.7.61]
- citG_2 (BN194_20270): [citrate (Pro-3S)-lyase] ligase [K05966; EC 2.4.2.52]
- BN194_30060: NAD-dependent malic enzyme [K00027; EC 1.1.1.38]
- maeN (BN194_30070): Na(+)-malate symporter [K11616]
- agrA (BN194_25170): Accessory gene regulator protein [K07707]
- BN194_06910: MFS permease-like protein [K08177]
- BN194_14190: Two-component system histidine kinase [K07778; EC 2.7.13.3]
- desR (BN194_14180): Transcriptional regulatory protein desR [K07693]
- liaS (BN194_18500): Sensor histidine kinase liaS [K11617; EC 2.7.13.3]
- BN194_18490: hypothetical protein [K11618]
- BN194_18510: Putative uncharacterized protein [K11622]
- glnA (BN194_05120): Glutamine synthetase [K01915; EC 6.3.1.2]
- glnA_2 (BN194_18340): Glutamine synthetase [K01915; EC 6.3.1.2]
- rpoN (BN194_03970): Sigma 54 transcription factor [K03092]
- cydA (BN194_00150): Cytochrome d ubiquinol oxidase subunit 1 [K00425; EC 7.1.1.7]
- cydA_2 (BN194_23410): Cytochrome d ubiquinol oxidase subunit 1 [K00425; EC 7.1.1.7]
- BN194_00160: Cytochrome bd quinol oxidase subunit 2 apoprotein / cytochrome bd quinol oxidase subunit 1 apoprotein [K00426; EC 7.1.1.7]
- cydB (BN194_23400): Cytochrome d ubiquinol oxidase subunit 2 [K00426; EC 7.1.1.7]
- yycF (BN194_10380): Transcriptional regulatory protein YycF
